One subsystem of 699186.6 (emmamglass/Bacterial_Pathogens_GENRE_Database), a genome-scale metabolic model of Enterococcus faecalis R712: 45 reactions and 19 genes.
The model file names no subsystems; reactions are grouped by the subsystem or pathway that their identifiers have in BiGG, VMH, KEGG or MetaCyc, so a group may be only a fragment of its pathway.
The model names genes by KEGG entries, such as efa:EF2875. These are probably homologs, not this organism's own genes.

- Acetyl-CoA + H2CO3 + ATP => Malonyl-CoA + ADP + Phosphate + H+ in the cytosol. ACCOACr (EC 6.4.1.2), encoded by efa:EF2875 or efl:EF62_2974 or efa:EF2879 or efl:EF62_2973.
- H+ + Malonyl-CoA + ACP <=> CoA + Malonyl-acyl-carrierprotein- in the cytosol. FabD (EC 2.3.1.39, 2.3.1.85, 2.3.1.86), encoded by efa:EF2882.
- Butyryl-ACP + Malonyl-acyl-carrierprotein- <=> CO2 + 3-Oxohexanoyl-[acp] + ACP in the cytosol. 3-oxo-hexanoyl-[acyl-carrier protein] synthase (EC 2.3.1.179, 2.3.1.180, 2.3.1.41), encoded by efa:EF2880 or efa:EF0283.
- D-3-Hydroxyhexanoyl-[acp] + NADP <=> 3-Oxohexanoyl-[acp] + NADPH in the cytosol. 3-Hydroxyhexanoyl-[Acyl-Carrier Protein] Reductase (EC 1.1.1.100, 2.3.1.85, 2.3.1.86), encoded by efa:EF1667 or efa:EF1773 or pmat:BBI11_09450 or elim:B2M23_10960 or mpli:E1742_00135 or efa:EF2881.
- Myristoyl-ACP + Malonyl-acyl-carrierprotein- <=> CO2 + 3-oxohexadecanoyl-acp + ACP in the cytosol. 3-oxoacyl-[acyl-carrier-protein] synthase (EC 2.3.1.179, 2.3.1.180, 2.3.1.41), encoded by efa:EF2880 or efa:EF0283.
- R-3-hydroxypalmitoyl-acyl-carrierprotein- + NADP + 2 H+ <=> 3-oxohexadecanoyl-acp + NADPH in the cytosol. (3R)-3-Hydroxypalmitoyl-[acyl-carrier-protein]:NADP+ oxidoreductase (EC 1.1.1.100, 2.3.1.85, 2.3.1.86), encoded by efa:EF1667 or efa:EF1773 or pmat:BBI11_09450 or elim:B2M23_10960 or mpli:E1742_00135 or efa:EF2881.
- Octanoyl-ACP + Malonyl-acyl-carrierprotein- <=> CO2 + 3-oxodecanoyl-acp + ACP in the cytosol. 3-oxo-decanoyl-[acyl-carrier protein] synthase (EC 2.3.1.179, 2.3.1.180, 2.3.1.41), encoded by efa:EF2880 or efa:EF0283.
- (R)-3-Hydroxydecanoyl-[acyl-carrier protein] + NADP <=> 3-oxodecanoyl-acp + NADPH + H+ in the cytosol. (3R)-3-Hydroxydecanoyl-[acyl-carrier-protein]:NADP+ oxidoreductase (EC 1.1.1.100, 2.3.1.85, 2.3.1.86), encoded by efa:EF1667 or efa:EF1773 or pmat:BBI11_09450 or elim:B2M23_10960 or mpli:E1742_00135 or efa:EF2881.
- Dodecanoyl-ACP + Malonyl-acyl-carrierprotein- <=> CO2 + 3-oxotetradecanoyl-acp + ACP in the cytosol. Beta-Ketoacyl-Acp Synthetase (EC 2.3.1.179, 2.3.1.180, 2.3.1.41), encoded by efa:EF2880 or efa:EF0283.
- HMA + NADP <=> 3-oxotetradecanoyl-acp + NADPH in the cytosol. 3-Oxo-Meristoyl-[Acyl-Carrier Protein] Reductase (EC 1.1.1.100, 2.3.1.85, 2.3.1.86), encoded by efa:EF1667 or efa:EF1773 or pmat:BBI11_09450 or elim:B2M23_10960 or mpli:E1742_00135 or efa:EF2881.
- Hexanoyl-ACP + H+ + Malonyl-acyl-carrierprotein- <=> CO2 + 3-oxooctanoyl-acp + ACP in the cytosol. 3-oxo-octanoyl-[acyl-carrier protein] synthase (EC 2.3.1.179, 2.3.1.180, 2.3.1.41), encoded by efa:EF2880 or efa:EF0283.
- (R)-3-Hydroxyoctanoyl-[acyl-carrier protein] + NADP <=> 3-oxooctanoyl-acp + NADPH + H+ in the cytosol. (3R)-3-Hydroxyoctanoyl-[acyl-carrier-protein]:NADP+ oxidoreductase (EC 1.1.1.100, 2.3.1.85, 2.3.1.86), encoded by efa:EF1667 or efa:EF1773 or pmat:BBI11_09450 or elim:B2M23_10960 or mpli:E1742_00135 or efa:EF2881.
- Acetyl-ACP + Malonyl-acyl-carrierprotein- <=> CO2 + Acetoacetyl-ACP + ACP in the cytosol. Acetoacetyl-[Acyl-Carrier Protein] Synthase (EC 2.3.1.179, 2.3.1.180, 2.3.1.41), encoded by efa:EF2880 or efa:EF0283.
- (R)-3-Hydroxybutanoyl-[acyl-carrier protein] + NADP <=> Acetoacetyl-ACP + NADPH in the cytosol. (3R)-3-Hydroxybutanoyl-[acyl-carrier protein]:NADP+ oxidoreductase (EC 1.1.1.100, 2.3.1.85, 2.3.1.86), encoded by efa:EF1667 or efa:EF1773 or pmat:BBI11_09450 or elim:B2M23_10960 or mpli:E1742_00135 or efa:EF2881.
- Decanoyl-ACP + Malonyl-acyl-carrierprotein- <=> CO2 + 3-oxododecanoyl-acp + ACP in the cytosol. 3-oxo-dodecanoyl-[acyl-carrier protein] synthase (EC 2.3.1.179, 2.3.1.180, 2.3.1.41), encoded by efa:EF2880 or efa:EF0283.
- D-3-Hydroxydodecanoyl-[acp] + NADP <=> 3-oxododecanoyl-acp + NADPH in the cytosol. 3-Oxo-Dodecanoyl-[Acyl-Carrier Protein] Reductase (EC 1.1.1.100, 2.3.1.85, 2.3.1.86), encoded by efa:EF1667 or efa:EF1773 or pmat:BBI11_09450 or elim:B2M23_10960 or mpli:E1742_00135 or efa:EF2881.
- hexadecanoyl-acp + H+ + Malonyl-acyl-carrierprotein- <=> CO2 + ACP + 3-Oxostearoyl-[acp] in the cytosol. 3-Oxoacyl-[Acyl-Carrier-Protein] Synthase Homolog (EC 2.3.1.-, 2.3.1.179, 2.3.1.41), encoded by efa:EF2880 or efa:EF0283.
- H2O + Octanoyl-ACP <=> octanoate + H+ + ACP in the cytosol. Fatty-Acyl-Acp Hydrolase (N-C8:0) (EC 3.1.2.-, 3.1.2.14), encoded by efl:EF62_0698.
- H2O + Decanoyl-ACP <=> Decanoate + H+ + ACP in the cytosol. Fatty-Acyl-Acp Hydrolase (N-C10:0) (EC 3.1.2.-, 3.1.2.14), encoded by efl:EF62_0698.
- H2O + Dodecanoyl-ACP <=> ddca + H+ + ACP in the cytosol. 3.1.2.21-RXN (EC 3.1.2.14), encoded by efl:EF62_0698.
- 3-Oxostearoyl-[acp] + NADPH + H+ <=> 3-Hydroxystearoyl-[acp] + NADP in the cytosol. 3-oxoacyl-[acyl-carrier-protein] reductase (EC 1.1.1.100), encoded by efa:EF1667 or efa:EF1773 or pmat:BBI11_09450 or elim:B2M23_10960 or mpli:E1742_00135 or efa:EF2881.
- 3-Hydroxystearoyl-[acp] <=> H2O + (2E)-Octadecenoyl-[acp] in the cytosol. 3-Hydroxyacyl-Thioester Dehydratase (EC 4.2.1.-), encoded by efa:EF2878 or efa:EF0284.
- Stearoyl-[acyl-carrier protein] + NAD <=> (2E)-Octadecenoyl-[acp] + NADH + H+ in the cytosol. Trans-Octadec-2-Enoyl-[Acyl-Carrier-Protein] Reductase (EC 1.3.1.-, 1.3.1.9), encoded by efi:OG1RF_10225 or efs:EFS1_2292.
- NAD + Myristoyl-ACP <=> (2E)-Tetradecenoyl-[acp] + NADH + 2 H+ in the cytosol. C-acyltransferase(decarboxylating, oxoacyl- and enoyl-reducing) (EC 1.3.1.9, 2.3.1.86), encoded by efi:OG1RF_10225 or efs:EFS1_2292.
- NADP + Myristoyl-ACP <=> NADPH + 2 H+ + (2E)-Tetradecenoyl-[acp] in the cytosol. C-acyltransferase(decarboxylating, oxoacyl- and enoyl-reducing and (EC 1.3.1.10, 2.3.1.85), encoded by efi:OG1RF_10225.
- HMA <=> H2O + (2E)-Tetradecenoyl-[acp] in the cytosol. Fatty-Acid Synthase (EC 2.3.1.85, 2.3.1.86, 4.2.1.59), encoded by efa:EF2878 or efa:EF0284.
- (R)-3-Hydroxyoctanoyl-[acyl-carrier protein] <=> H2O + (2E)-Octenoyl-[acp] in the cytosol. Fatty-Acid Synthase (EC 2.3.1.85, 2.3.1.86, 4.2.1.58), encoded by efa:EF2878 or efa:EF0284.
- (2E)-Octenoyl-[acp] + NADPH + H+ <=> NADP + Octanoyl-ACP in the cytosol. Enoyl-[Acyl-Carrier-Protein] Reductase (Nadph) (N-C8:0) (EC 1.3.1.10, 1.3.1.39, 2.3.1.85), encoded by efi:OG1RF_10225.
- NAD + Octanoyl-ACP <=> NADH + H+ + (2E)-Octenoyl-[acp] in the cytosol. Trans Oct-2-Enoyl-[Acp] Reductase (EC 1.3.1.9, 2.3.1.86), encoded by efi:OG1RF_10225 or efs:EFS1_2292.
- D-3-Hydroxyhexanoyl-[acp] <=> H2O + (2E)-Hexenoyl-[acp] in the cytosol. Fatty-Acid Synthase (EC 2.3.1.85, 2.3.1.86, 4.2.1.58), encoded by efa:EF2878 or efa:EF0284.
- (2E)-Hexenoyl-[acp] + NADPH + H+ <=> NADP + Hexanoyl-ACP in the cytosol. Enoyl-[Acyl-Carrier-Protein] Reductase (Nadph) (N-C6:0) (EC 1.3.1.10, 1.3.1.39, 2.3.1.85), encoded by efi:OG1RF_10225.
- NAD + Hexanoyl-ACP <=> NADH + H+ + (2E)-Hexenoyl-[acp] in the cytosol. Trans Hex-2-Enoyl-[Acp]-Reductase (EC 1.3.1.9, 2.3.1.86), encoded by efi:OG1RF_10225 or efs:EFS1_2292.
- (R)-3-Hydroxydecanoyl-[acyl-carrier protein] <=> H2O + H+ + (2E)-Decenoyl-[acp] in the cytosol. Fatty-Acid Synthase (EC 2.3.1.85, 2.3.1.86, 4.2.1.58), encoded by efa:EF2878 or efa:EF0284.
- NAD + Decanoyl-ACP <=> (2E)-Decenoyl-[acp] + NADH + 2 H+ in the cytosol. 2enoyl-acp reductase (c10:0) (EC 1.3.1.9, 2.3.1.86), encoded by efi:OG1RF_10225 or efs:EFS1_2292.
- NADPH + 2 H+ + (2E)-Decenoyl-[acp] <=> NADP + Decanoyl-ACP in the cytosol. Enoyl-[Acyl-Carrier-Protein] Reductase (Nadph) (N-C10:0) (EC 1.3.1.10, 2.3.1.85), encoded by efi:OG1RF_10225.
- (R)-3-Hydroxybutanoyl-[acyl-carrier protein] <=> H2O + But-2-enoyl-[acyl-carrier protein] in the cytosol. Crotonoyl-[Acyl-Carrier-Protein] Hydratase (EC 4.2.1.58), encoded by efa:EF2878 or efa:EF0284.
- NAD + Butyryl-ACP <=> But-2-enoyl-[acyl-carrier protein] + NADH + 2 H+ in the cytosol. 2enoyl-acp reductase (c4:0) (EC 1.3.1.9, 2.3.1.86), encoded by efi:OG1RF_10225 or efs:EFS1_2292.
- NADPH + 2 H+ + But-2-enoyl-[acyl-carrier protein] <=> NADP + Butyryl-ACP in the cytosol. Enoyl-[Acyl-Carrier-Protein] Reductase (Nadph) (N-C4:0) (EC 1.3.1.10), encoded by efi:OG1RF_10225.
- D-3-Hydroxydodecanoyl-[acp] <=> H2O + (2E)-Dodecenoyl-[acp] in the cytosol. Fatty-Acid Synthase (EC 2.3.1.85, 2.3.1.86, 4.2.1.58), encoded by efa:EF2878 or efa:EF0284.
- NAD + Dodecanoyl-ACP <=> (2E)-Dodecenoyl-[acp] + NADH + 2 H+ in the cytosol. Trans Dodec-2-Enoyl-[Acp] Reductase (EC 1.3.1.9, 2.3.1.86), encoded by efi:OG1RF_10225 or efs:EFS1_2292.
- NADPH + 2 H+ + (2E)-Dodecenoyl-[acp] <=> NADP + Dodecanoyl-ACP in the cytosol. Enoyl-[Acyl-Carrier-Protein] Reductase (Nadph) (N-C12:0) (EC 1.3.1.10, 1.3.1.39, 2.3.1.85), encoded by efi:OG1RF_10225.
- 2 H+ + R-3-hydroxypalmitoyl-acyl-carrierprotein- <=> H2O + (2E)-Hexadecenoyl-[acp] in the cytosol. Fatty-Acid Synthase (EC 2.3.1.85, 2.3.1.86, 4.2.1.61), encoded by efa:EF2878 or efa:EF0284.
- (2E)-Hexadecenoyl-[acp] + NADPH + H+ <=> NADP + hexadecanoyl-acp in the cytosol. Hexadecanoyl-[Acyl-Carrier Protein:Malonyl-Coa (EC 1.3.1.10, 2.3.1.85), encoded by efi:OG1RF_10225.
- NAD + hexadecanoyl-acp <=> NADH + H+ + (2E)-Hexadecenoyl-[acp] in the cytosol. 2enoyl-acp reductase (c16:0) (EC 1.3.1.9, 2.3.1.86), encoded by efi:OG1RF_10225 or efs:EFS1_2292.
- Palmitate + ATP + CoA => Palmitoyl-CoA + PPi + AMP + H+ in the cytosol. Acyl-Coenzyme A Ligase (EC 6.2.1.3), encoded by bgm:CAL15_20670.

Genes: efa:EF2875, efl:EF62_2974, efa:EF2879, efl:EF62_2973, efa:EF1667, efa:EF1773, pmat:BBI11_09450, elim:B2M23_10960, mpli:E1742_00135, efa:EF2881, efa:EF2880, efa:EF0283, efa:EF2882, efi:OG1RF_10225, efs:EFS1_2292, efa:EF2878, efa:EF0284, efl:EF62_0698, bgm:CAL15_20670

Subsystem: Fatty acid biosynthesis